Lysine biosynthesis in an organism or community that the file does not name
Subsystem of bin42.mdl (vicru93/Community-scale-metabolic-modelling-in-AD), a genome-scale metabolic model of an organism or community that the file does not name. It holds 14 reactions and 16 genes.
The model file names no subsystems; reactions are grouped by the subsystem or pathway that their identifiers have in BiGG, VMH, KEGG or MetaCyc, so a group may be only a fragment of its pathway.

- H2O + N-Succinyl-L-2,6-diaminopimelate <-> Succinate + LL-2,6-Diaminopimelate in the cytosol. N-Succinyl-LL-2,6-diaminoheptanedioate amidohydrolase (EC 3.5.1.18), encoded by bin42.fa_assembly.RAST.CDS.588 and bin42.fa_assembly.RAST.CDS.588_mRNA. Rhea 22611; KEGG R02734; MetaNetX MNXR104300.
- LL-2,6-Diaminopimelate <-> meso-2,6-Diaminopimelate in the cytosol. LL-2,6-Diaminoheptanedioate 2-epimerase (EC 5.1.1.7), encoded by bin42.fa_assembly.RAST.CDS.1865_mRNA and bin42.fa_assembly.RAST.CDS.1865. Rhea 15396; KEGG R02735; MetaNetX MNXR97143.
- ATP + meso-2,6-Diaminopimelate + UDP-N-acetylmuramoyl-L-alanyl-D-glutamate -> ADP + Phosphate + H+ + UDP-N-acetylmuramoyl-L-alanyl-D-gamma-glutamyl-meso-2-6-diaminopimelate in the cytosol. UDP-N-acetylmuramoyl-L-alanyl-D-glutamate:(L)-meso-2,6-diaminoheptanedioate gamma-ligase (ADP-forming) (EC 6.3.2.13), encoded by bin42.fa_assembly.RAST.CDS.2231 and bin42.fa_assembly.RAST.CDS.2231_mRNA. Rhea 23679, 23677; KEGG R02788; MetaNetX MNXR107722, MNXR138890.
- ATP + Ala-Ala + UDP-N-acetylmuramoyl-L-alanyl-D-gamma-glutamyl-meso-2-6-diaminopimelate -> ADP + Phosphate + H+ + UDP-N-acetylmuramoyl-L-alanyl-D-glutamyl-6-carboxy-L-lysyl-D-alanyl- D-alanine in the cytosol. UDP-N-acetylmuramoyl-L-alanyl-D-glutamyl-meso-2,6-diaminoheptanedioate:D-alanyl-D-alanine ligase(ADP-forming) (EC 6.3.2.10, 6.3.2.15), encoded by bin42.fa_assembly.RAST.CDS.2232_mRNA and bin42.fa_assembly.RAST.CDS.2232. Rhea 28377, 28375; KEGG R04617; MetaNetX MNXR139294.
- H+ + meso-2,6-Diaminopimelate -> CO2 + L-Lysine in the cytosol. meso-2,6-diaminoheptanedioate carboxy-lyase (L-lysine-forming) (EC 4.1.1.20), encoded by bin42.fa_assembly.RAST.CDS.1029 and bin42.fa_assembly.RAST.CDS.1029_mRNA. Rhea 15104, 15102; KEGG R00451; MetaNetX MNXR97141.
- 2-Oxoglutarate + LL-2,6-Diaminopimelate -> H2O + L-Glutamate + H+ + tetrahydrodipicolinate in the cytosol. LL-2,6-diaminoheptanedioate:2-oxoglutarate aminotransferase (EC 2.6.1.83), encoded by bin42.fa_assembly.RAST.CDS.1277_mRNA and bin42.fa_assembly.RAST.CDS.1277. Rhea 23991; KEGG R07613; MetaNetX MNXR97144, MNXR138205.
- L-2-Acetamido-6-oxopimelate + L-Glutamate -> N-acetyl-LL-2,6-diaminopimelate + 2-Oxoglutarate in the cytosol. Acetyl-L,L-diaminopimelate aminotransferase (EC 2.6.1.-), no gene assigned. Rhea 25317, 25318; KEGG R04467; MetaNetX MNXR95434.
- H2O + N-acetyl-LL-2,6-diaminopimelate -> Acetate + LL-2,6-Diaminopimelate in the cytosol. N6-Acetyl-LL-2,6-diaminoheptanedioate amidohydrolase (EC 3.5.1.47), no gene assigned. Rhea 20408, 20406; KEGG R02733; MetaNetX MNXR97140.
- NADP + tetrahydrodipicolinate <-> NADPH + H+ + Dihydrodipicolinate in the cytosol. 2,3,4,5-Tetrahydrodipicolinate:NADP+ oxidoreductase (EC 1.3.1.26), encoded by bin42.fa_assembly.RAST.CDS.291 and bin42.fa_assembly.RAST.CDS.291_mRNA. Rhea 35334; KEGG R04199; MetaNetX MNXR139260, MNXR142020.
- H2O + NADP + tetrahydrodipicolinate <-> NADPH + H+ + (2S,4S)-4-Hydroxy-2,3,4,5-tetrahydrodipicolinate in the cytosol. 2,3,4,5-tetrahydrodipicolinate:NADP+ 4-oxidoreductase, encoded by bin42.fa_assembly.RAST.CDS.291 and bin42.fa_assembly.RAST.CDS.291_mRNA. KEGG R04199.
- H2O + NAD + tetrahydrodipicolinate <-> NADH + H+ + (2S,4S)-4-Hydroxy-2,3,4,5-tetrahydrodipicolinate in the cytosol. 2,3,4,5-tetrahydrodipicolinate:NAD+ 4-oxidoreductase (EC 1.17.1.8), encoded by bin42.fa_assembly.RAST.CDS.291 and bin42.fa_assembly.RAST.CDS.291_mRNA. KEGG R04198.
- H2O + Acetyl-CoA + tetrahydrodipicolinate -> CoA + L-2-Acetamido-6-oxopimelate in the cytosol. Acetyl-CoA:L-2,3,4,5-tetrahydrodipicolinate N2-acetyltransferase (EC 2.3.1.89), no gene assigned. Rhea 13086, 13088; KEGG R04364; MetaNetX MNXR95864, MNXR138054.
- Pyruvate + L-Aspartate4-semialdehyde -> H2O + H+ + (2S,4S)-4-Hydroxy-2,3,4,5-tetrahydrodipicolinate in the cytosol. L-aspartate-4-semialdehyde hydro-lyase [adding pyruvate and cyclizing; (2S,4S)-4-hydroxy-2,3,4,5-tetrahydrodipicolinate-forming] (EC 4.3.3.7), encoded by bin42.fa_assembly.RAST.CDS.290_mRNA and bin42.fa_assembly.RAST.CDS.290. KEGG R10147; MetaNetX MNXR113514.
- L-2-Amino-6-oxopimelate -> H2O + H+ + tetrahydrodipicolinate in the cytosol. rxn03012 (EC 3.5.99.-), no gene assigned. Rhea 24800, 24798; KEGG R04336; MetaNetX MNXR108820, MNXR139271.